Pathway: Carbon fixation pathways in prokaryotes - Streptococcus equi subsp. equi 4047
KEGG pathway seu00720
Organism: Streptococcus equi subsp. equi 4047 (Prokaryotes > Bacteria > Bacilli > Streptococcus)
Derived from the reference map by orthology, which does not show that the pathway is active here.
Class: Metabolism > Energy metabolism

Carbon fixation is an important pathway for autotrophs living in various environments. Plants and cyanobacteria fix CO2 as organic compounds using solar energy mainly by the reductive pentose phosphate cycle (also called Calvin cycle, Calvin-Benson cycle, or Calvin-Benson-Bassham cycle). There are, at least, five additional carbon fixation pathways known to exist in autotrophic bacteria and archaea, which differ in reducing compounds, energy source, and oxygen sensitivity of enzymes. (i) The reductive citric acid cycle (Arnon-Buchanan cycle) is found in microaerophiles and anaerobes, such as green sulfur bacteria. In one complete turn of this cycle, four molecules of CO2 are fixed by the enzymes that are sensitive to oxygen, resulting in the production of one molecule of oxaloacetate, which is itself an intermediate of the cycle. (ii) The reductive acetyl-CoA pathway (Wood-Ljungdahl pathway) is found in strictly anaerobic bacteria and archaea (Proteobacteria, Planctomycetes, Spirochaetes, and Euryarchaeota), some of which are methane-forming. A bifunctional enzyme, carbon monoxide dehydrogenase/acetyl-CoA synthase, catalyzes the reactions from CO2 to CO and from CO2 to a methyl group, and then to generate acetyl-CoA. (iii) The 3-hydroxypropionate bicycle is found in some green non-sulphur bacteria of the family Chloroflexaceae. In one complete turn of this bicycle, three molecules of bicarbonate are converted into one molecule of pyruvate. In addition, this bicycle provides the secondary benefit of useful intermediates for biosynthesis: acetyl-CoA, glyoxylate, and succinyl-CoA. (iv) The hydroxypropionate-hydroxybutyrate cycle is found in aerobic Crenarchaeota, Acidianus, Metallosphaera, and Sulfolobales. Some of the intermediates and the carboxylation reactions are the same as in the 3-hydroxypropionate bicycle. One complete turn of this cycle generates two molecules of acetyl-CoA, one of which is reutilized in the the cycle and the other is removed for cell material biosynthesis. (v) The dicarboxylate-hydroxybutyrate cycle was named after its intermediates: succinate (a kind of dicarboxylate) and hydroxybutyrate. This cycle has been found only in Ignicoccus hospitals, a strictly anaerobic hyperthermophilic archaea. Recent genome study suggests that this cycle may exist in Desulfurococcales (to which Ignicoccus belongs) and Thermoproteales (a taxon close to the origin of archaea). The first half of the cycle, from acetyl-CoA to succinate-CoA, corresponds to the reductive citric acid cycle and the latter half of the cycle, from succinate-CoA to two molecules of acetyl-CoA, corresponds to the hydroxypropionate-hydroxybutyrate cycle.

Phosphate acetyltransferase-acetate kinase pathway, acetyl-CoA => acetate (module M00579, complete in this genome):
1) Acetyl-CoA <=> Acetyl phosphate. Acetyl-CoA + Orthophosphate <=> CoA + Acetyl phosphate (R00230, EC 2.3.1.8). Catalysed by phosphate acetyltransferase: SEQ_1146.
2) Acetyl phosphate <=> Acetate. ATP + Acetate <=> ADP + Acetyl phosphate (R00315, EC 2.7.2.1). Catalysed by acetate kinase: SEQ_0118.

Further reactions:
- Acetyl-CoA => Malonyl-CoA. ATP + Acetyl-CoA + HCO3- <=> ADP + Orthophosphate + Malonyl-CoA (R00742, EC 6.4.1.2). Catalysed by acetyl-CoA carboxylase, biotin carboxylase subunit: SEQ_0486; acetyl-CoA carboxylase carboxyl transferase subunit alpha: SEQ_0488; acetyl-CoA carboxylase carboxyl transferase subunit beta: SEQ_0487; acetyl-CoA carboxylase biotin carboxyl carrier protein: SEQ_0484.
- Acetoacetyl-CoA => Acetyl-CoA. 2 Acetyl-CoA <=> CoA + Acetoacetyl-CoA (R00238, EC 2.3.1.9). Catalysed by acetyl-CoA C-acetyltransferase: SEQ_1580, SEQ_1627.
- Phosphoenolpyruvate => Oxaloacetate. Orthophosphate + Oxaloacetate <=> H2O + Phosphoenolpyruvate + CO2 (R00345, EC 4.1.1.31). Catalysed by phosphoenolpyruvate carboxylase: SEQ_0776.
- Formate + Tetrahydrofolate => 10-Formyltetrahydrofolate. Tetrahydrofolate + Formate + ATP <=> ADP + Orthophosphate + 10-Formyltetrahydrofolate (R00943, EC 6.3.4.3). Catalysed by formate--tetrahydrofolate ligase: SEQ_1075.
- 10-Formyltetrahydrofolate => 5,10-Methenyltetrahydrofolate. 5,10-Methenyltetrahydrofolate + H2O <=> 10-Formyltetrahydrofolate + H+ (R01655, EC 3.5.4.9). Catalysed by methylenetetrahydrofolate dehydrogenase (NADP+) / methenyltetrahydrofolate cyclohydrolase: SEQ_0638.
- 5,10-Methenyltetrahydrofolate => 5,10-Methylenetetrahydrofolate. 5,10-Methylenetetrahydrofolate + NADP+ <=> 5,10-Methenyltetrahydrofolate + NADPH (R01220, EC 1.5.1.5). Catalysed by methylenetetrahydrofolate dehydrogenase (NADP+) / methenyltetrahydrofolate cyclohydrolase: SEQ_0638.

Modules complete in this genome:
- Phosphate acetyltransferase-acetate kinase pathway, acetyl-CoA => acetate (M00579)
